Path2Models BMID000000141016: Tyrosine metabolism
Organism: Thermodesulfobacterium sp. (strain OPB45)
4 reactions and 4 genes.
The model assigns no subsystems; reactions are grouped by the KEGG pathway of their KEGG reaction, so a group may be only a fragment of its pathway. Arrows are two-way because the pipeline did not curate directions.

reaction | equation | compartment | EC | gene rule | PMID
MNXR111_i: 3,4-dihydroxyphenylethyleneglycol:NAD+ oxidoreductase | 3,4-dihydroxyphenylethyleneglycol + NAD(+) <=> H(+) + NADH(2-) + 3,4-dihydroxymandelaldehyde | intracellular | 1.1.1.1 | TOPB45_0244 | -
MNXR32524_i: L-tyrosine:2-oxoglutarate aminotransferase | 2-oxoglutarate + L-tyrosine zwitterion <=> 3-(4-hydroxyphenyl)pyruvate + L-glutamate | intracellular | 2.6.1.1, 2.6.1.5, 2.6.1.57, 2.6.1.9 | TOPB45_0681 or TOPB45_1216 or TOPB45_1156 | -
MNXR14134_i: L-Tyrosine:oxygen oxidoreductase (deaminating) | H(+) + H2O + dioxygen + L-tyrosine zwitterion <=> H(+) + NH4(+) + 3-(4-hydroxyphenyl)pyruvate + hydrogen peroxide | intracellular | 1.4.3.2 | TOPB45_0681 or TOPB45_1156 or TOPB45_1216 | -
MNXR18726_i: L-tyrosine:pyruvate aminotransferase | pyruvate + L-tyrosine zwitterion <=> 3-(4-hydroxyphenyl)pyruvate + L-alanine zwitterion | intracellular | 2.6.1.58 | TOPB45_0681 or TOPB45_1156 or TOPB45_1216 | -